Citrate cycle (TCA cycle) in an organism or community that the file does not name
Subsystem of TBepi149 (celawson87/reverseEcology), a genome-scale metabolic model of an organism or community that the file does not name. It holds 10 reactions and 9 genes.
The model file names no subsystems; reactions are grouped by the subsystem or pathway that their identifiers have in BiGG, VMH, KEGG or MetaCyc, so a group may be only a fragment of its pathway.

1. Isocitrate:NADP+ oxidoreductase (decarboxylating) (rxn01387_c), EC 1.1.1.42
   NADP + Isocitrate <-> NADPH + H+ + Oxalosuccinate  (cytosol)
   Genes: TBepi149_CDS_1382

2. Oxalosuccinate:NADP+ oxidoreductase (decarboxylating) (rxn00199_c), EC 1.1.1.42, 4.1.1.-
   H+ + Oxalosuccinate -> CO2 + 2-Oxoglutarate  (cytosol)
   Genes: TBepi149_CDS_1382

3. 2-Oxoglutarate:Thiamin diphosphate 2-oxidoreductase(decarboxylating (rxn00441_c), EC 1.2.4.2
   2-Oxoglutarate + TPP + H+ -> CO2 + 3-Carboxy-1-hydroxypropyl-ThPP  (cytosol)
   Genes: TBepi149_CDS_1549

4. 3-Carboxy-1-hydroxypropyl-ThPP:lipoamde (rxn02376_c), EC 1.2.4.2
   Lipoamide + 3-Carboxy-1-hydroxypropyl-ThPP <-> TPP + S-Succinyldihydrolipoamide  (cytosol)
   Genes: TBepi149_CDS_1549

5. (S)-malate:NAD+ oxidoreductase (rxn00248_c), EC 1.1.1.299, 1.1.1.37
   NAD + L-Malate <-> NADH + Oxaloacetate + H+  (cytosol)
   Genes: TBepi149_CDS_1383

6. Citrate oxaloacetate-lyase ((pro-3S)-CH2COO- -> acetyl-CoA) (rxn00256_c), EC 2.3.3.1, 2.3.3.16, 2.3.3.3
   H2O + Acetyl-CoA + Oxaloacetate -> CoA + H+ + Citrate  (cytosol)
   Genes: TBepi149_CDS_1401

7. citrate hydro-lyase (rxn00974_c), EC 4.2.1.3, 4.2.1.4
   Citrate <-> H2O + cis-Aconitate  (cytosol)
   Genes: unknown gene and (TBepi149_CDS_1408 or TBepi149_CDS_1659)

8. isocitrate hydro-lyase (rxn01388_c), EC 4.2.1.3
   Isocitrate <-> H2O + cis-Aconitate  (cytosol)
   Genes: unknown gene and (TBepi149_CDS_1408 or TBepi149_CDS_1659)

9. (S)-Malate hydro-lyase (rxn00799_c), EC 4.2.1.2
   L-Malate <-> H2O + Fumarate  (cytosol)
   Genes: TBepi149_CDS_1326

10. Succinate:CoA ligase (ADP-forming) (rxn00285_c), EC 6.2.1.5
   ATP + CoA + Succinate <-> ADP + Phosphate + Succinyl-CoA  (cytosol)
   Genes: TBepi149_CDS_1377 and TBepi149_CDS_1378

Genes: TBepi149_CDS_1382, TBepi149_CDS_1383, TBepi149_CDS_1408, TBepi149_CDS_1659, TBepi149_CDS_1549, TBepi149_CDS_1326, TBepi149_CDS_1401, TBepi149_CDS_1377, TBepi149_CDS_1378